Tryptophan metabolism in [Clostridium] sp. CAG:921 (metagenomic species pangenome msp_1257)
Subsystem of Gut microbiome atlas model msp_1257, a genome-scale metabolic model of [Clostridium] sp. CAG:921 (metagenomic species pangenome msp_1257). It holds 3 reactions.
The model file names no subsystems; reactions are grouped by the subsystem or pathway that their identifiers have in BiGG, VMH, KEGG or MetaCyc, so a group may be only a fragment of its pathway.

1. Indole-3-acetaldehyde:NAD+ oxidoreductase (rxn01937), EC 1.2.1.3
   H2O + NAD + Indoleacetaldehyde -> NADH + 2 H+ + Indoleacetate  (cytosol)

2. Indole-3-acetamide amidohydrolase (rxn02222), EC 3.5.1.4
   H2O + Indole-3-acetamide -> NH3 + Indoleacetate  (cytosol)

3. 5-Hydroxyindoleacetaldehyde:NAD+ oxidoreductase (rxn03354), EC 1.2.1.3
   H2O + NAD + 5-Hydroxyindoleacetaldehyde -> NADH + 2 H+ + 5-Hydroxyindoleacetate  (cytosol)